KBase model GCF_000024985.1: genome-scale metabolic model of Sphaerobacter thermophilus DSM 20745

The model has 1064 reactions, 1036 metabolites and 792 genes. Metabolites by compartment: cytosol 951, extracellular space 85.
The model file names no subsystems; reactions are grouped by the subsystem or pathway that their identifiers have in BiGG, VMH, KEGG or MetaCyc, so a group may be only a fragment of its pathway.

Subsystems (reactions, genes):
- Reactions with no subsystem: 212, 210
- Exchange and demand reactions: 86, 0
- Transport: 49, 61
- Purine metabolism: 46, 32
- Glycerophospholipid metabolism: 41, 8
- Transport, Inner Membrane: 36, 59
- Pyrimidine metabolism: 31, 24
- Fatty acid biosynthesis: 30, 33
- Porphyrin and chlorophyll metabolism: 23, 16
- Glycine, serine and threonine metabolism: 22, 32
- Valine, leucine and isoleucine degradation: 20, 25
- Arginine and proline metabolism: 20, 27
- Phenylalanine, tyrosine and tryptophan biosynthesis: 19, 18
- Glycolysis / Gluconeogenesis: 18, 30
- Fatty acid elongation: 18, 14
- Lipopolysaccharide biosynthesis: 18, 2
- Ubiquinone and other terpenoid-quinone biosynthesis: 15, 12
- Terpenoid backbone biosynthesis: 14, 8
- Cysteine and methionine metabolism: 14, 11
- Folate biosynthesis: 13, 8
- Glyoxylate and dicarboxylate metabolism: 13, 19
- Histidine metabolism: 13, 15
- Pentose phosphate pathway: 13, 15
- Pantothenate and CoA biosynthesis: 11, 11
- Nicotinate and nicotinamide metabolism: 11, 11
- Alanine, aspartate and glutamate metabolism: 11, 17
- Starch and sucrose metabolism: 10, 7
- Citrate cycle (TCA cycle): 10, 14
- Lipopolysaccharide Biosynthesis / Recycling: 10, 0
- Oxidative Phosphorylation: 9, 18
- Riboflavin metabolism: 9, 6
- Amino sugar and nucleotide sugar metabolism: 9, 9
- Pyruvate metabolism: 9, 9
- One carbon pool by folate: 8, 8
- Valine, leucine and isoleucine biosynthesis: 8, 10
- Peptidoglycan biosynthesis: 7, 6
- Tyrosine metabolism: 7, 6
- Lysine biosynthesis: 7, 4
- Thiamine metabolism: 6, 5
- Inorganic Ion Transport and Metabolism: 6, 9
- Fructose and mannose metabolism: 5, 6
- Streptomycin biosynthesis: 5, 7
- Vitamin B6 metabolism: 5, 9
- Fatty Acid Degradation: 5, 18
- beta-Alanine metabolism: 5, 13
- Benzoate degradation: 4, 6
- Cofactor and Prosthetic Group Biosynthesis: 4, 8
- Alternate Carbon Metabolism: 4, 4
- Carotenoid biosynthesis: 3, 1
- Phenylalanine metabolism: 3, 6
- Inositol phosphate metabolism: 3, 2
- Propanoate metabolism: 3, 4
- D-Glutamine and D-glutamate metabolism: 3, 2
- Glycerolipid metabolism: 3, 9
- Methane metabolism: 2, 2
- Aminobenzoate degradation: 2, 2
- Galactose metabolism: 2, 4
- superpathway of chorismate metabolism: 2, 1
- Lysine degradation: 2, 8
- Citric Acid Cycle: 2, 5
- Lipid A-core biosynthesis (E. coli K-12): 2, 7
- Glutathione metabolism: 2, 13
- Butanoate metabolism: 2, 6
- D-Alanine metabolism: 2, 1
- aerobic respiration I (cytochrome c): 2, 8
- Tryptophan metabolism: 2, 2
- long-chain fatty acid activation: 2, 4
- Valine, leucine, and isoleucine metabolism: 2, 3
- (aminomethyl)phosphonate degradation: 1, 2
- Methionine Metabolism: 1, 1
- Cysteine Metabolism: 1, 1
- spermine and spermidine degradation I: 1, 1
- Transport, Vacuolar: 1, 0
- Purine and Pyrimidine Biosynthesis: 1, 1
- poly(ribitol phosphate) wall teichoic acid biosynthesis I (B. subtilis): 1, 1
- Cyanoamino acid metabolism: 1, 7
- Nitrogen metabolism: 1, 1
- glycerol degradation I: 1, 1
- superpathway of phospholipid biosynthesis I (bacteria): 1, 2
- Peptidoglycan Metabolism: 1, 3
- Lipoic acid metabolism: 1, 1
- superoxide radicals degradation: 1, 1
- Oxidoreduction of electron transfer metabolites: 1, 13
- rubber biosynthesis: 1, 1
- L-lysine biosynthesis V: 1, 1
- Alanine and Aspartate Metabolism: 1, 2
- Lipids: 1, 4
- glycerol degradation V: 1, 4
- heterolactic fermentation: 1, 1
- ATP biosynthesis: 1, 5
- superpathway of methylglyoxal degradation: 1, 1
- acetoin degradation: 1, 6
- enterobacterial common antigen biosynthesis: 1, 1
- Selenocompound metabolism: 1, 1
- pyruvate fermentation to hexanol (engineered): 1, 4
- Carbon fixation in photosynthetic organisms: 1, 2
- Synthesis and degradation of ketone bodies: 1, 1
- Carbon fixation pathways in prokaryotes: 1, 5
- superpathway of cytosolic glycolysis (plants), pyruvate dehydrogenase and TCA cycle: 1, 2
- Channel-type facilitator: 1, 5
- Styrene degradation: 1, 1
- Carbohydrates and related molecules: 1, 1
- trehalose biosynthesis I: 1, 1
- Nucleotide Metabolism: 1, 1
- superpathway of histidine, purine, and pyrimidine biosynthesis: 1, 1
- Transport, Outer Membrane Porin: 1, 1
- sedoheptulose bisphosphate bypass: 1, 1
- Alternate Carbon: 1, 1
- pentose phosphate pathway (oxidative branch) I: 1, 1
- Fatty acid activation: 1, 4
- Threonine and Lysine Metabolism: 1, 0
- L-lysine biosynthesis I: 1, 0
- superpathway of (Kdo)2-lipid A biosynthesis: 1, 0
- Fatty Acid Metabolism: 1, 0
- Transport, extracellular: 1, 0
- Fatty acid synthesis: 1, 0
- Teichoic acid biosynthesis: 1, 0

Biomass reaction GramNegativeBiomass auto biomass: 35.5403 H2O + 40.1102 ATP + 0.00309647 NAD + 0.00309647 NADP + 0.00309647 CoA + 0.00309647 FAD + 0.00309647 Pyridoxal phosphate + 0.00309647 S-Adenosyl-L-methionine + 0.219088 L-Glutamate + 0.00309647 Heme + 0.00309647 Mn2+ + 0.50987 Glycine + 0.00309647 Zn2+ + 0.427934 L-Alanine + 0.135407 GTP + 0.285438 L-Lysine + 0.200831 L-Aspartate + 0.00309647 GSH + 0.00309647 Sulfate + 0.246697 L-Arginine + 0.0841036 CTP + 0.219088 L-Glutamine + 0.179456 L-Serine + 0.00309647 TPP + 0.00309647 Cu2+ + 0.127801 L-Methionine + 0.0908319 UTP + 0.00309647 Ca2+ + 0.0472019 L-Tryptophan + 0.154519 L-Phenylalanine + 0.120677 L-Tyrosine + 0.0761465 L-Cysteine + 0.00309647 Tetrahydrofolate + 0.00309647 Cl- + 0.375389 L-Leucine + 0.0102193 dATP + 0.00309647 Putrescine + 0.0792636 L-Histidine + 0.184355 L-Proline + 0.200831 L-Asparagine + 0.00309647 Co2+ + 0.352233 L-Valine + 0.211073 L-Threonine + 0.00309647 Calomide + 0.00309647 10-Formyltetrahydrofolate + 0.00309647 K+ + 0.00309647 Riboflavin + 0.0218161 dGTP + 0.00309647 Mg + 0.00309647 Spermidine + 0.241799 L-Isoleucine + 0.00309647 5-Methyltetrahydrofolate + 0.0218161 dCTP + 0.0102193 TTP + 0.00309647 Siroheme + 0.0250106 Bactoprenyl diphosphate + 0.00309647 Fe2+ + 0.00309647 fe3 + 0.00309647 ACP + 0.00309647 2-Demethylmenaquinone 8 + 0.0250106 core oligosaccharide lipid A + 0.00309647 Menaquinone 8 + 0.010648 phosphatidylethanolamine dioctadecanoyl + 0.010648 Phosphatidylglycerol dioctadecanoyl + 0.00309647 Ubiquinone-8 + 0.0250106 Peptidoglycan polymer (n subunits) + 0.010648 Diisoheptadecanoylphosphatidylethanolamine + 0.010648 Dianteisoheptadecanoylphosphatidylethanolamine + 0.010648 Diisoheptadecanoylphosphatidylglycerol + 0.010648 Dianteisoheptadecanoylphosphatidylglycerol + 0.010648 Stearoylcardiolipin (B. subtilis) + 0.010648 Isoheptadecanoylcardiolipin (B. subtilis) + 0.010648 Anteisoheptadecanoylcardiolipin (B. subtilis) + Protein biosynthesis + DNA replication + RNA transcription => 40 ADP + 39.9969 Phosphate + 0.484589 PPi + 40 H+ + 0.00309647 Dimethylbenzimidazole + 0.00309647 Cobinamide + Biomass + 0.00309647 apo-ACP + 0.0250106 Peptidoglycan polymer (n-1 subunits)